# Biosynthesis of secondary metabolites - Vreelandella neptunia MSP3 (part 2 of 2)
KEGG pathway half01110
Organism: Vreelandella neptunia MSP3 (Prokaryotes > Bacteria > other Gammaproteobacteria > Vreelandella)
The steps and any description are KEGG's general ones. This genome's genes are matched to them by orthology.
Only part of this genome's gene assignments is listed here.

Further reactions
Phenylpyruvate <=> L-Phenylalanine. L-Phenylalanine + 2-Oxoglutarate <=> Phenylpyruvate + L-Glutamate (R00694, EC 2.6.1.1). Catalysed by aspartate aminotransferase: QEN58_13065; aspartate aminotransferase: QEN58_10640.
Siroheme <=> 12,18-Didecarboxysiroheme. Siroheme <=> 12,18-Didecarboxysiroheme + 2 CO2 (R12000, EC 4.1.1.111). Catalysed by siroheme decarboxylase: QEN58_08855.
L-Arogenate <=> L-Phenylalanine. L-Arogenate <=> L-Phenylalanine + H2O + CO2 (R00691, EC 4.2.1.51). Catalysed by chorismate mutase / prephenate dehydratase: pheA.
L-Glutamate + L-Cysteine => gamma-L-Glutamyl-L-cysteine. ATP + L-Glutamate + L-Cysteine <=> ADP + Orthophosphate + gamma-L-Glutamyl-L-cysteine (R00894, EC 6.3.2.2). Catalysed by glutamate---cysteine ligase: gshA (QEN58_06335).
trans,trans-Farnesyl diphosphate <=> di-trans,poly-cis-Undecaprenyl diphosphate. trans,trans-Farnesyl diphosphate + 8 Isopentenyl diphosphate <=> di-trans,poly-cis-Undecaprenyl diphosphate + 8 Diphosphate (R06447, EC 2.5.1.31). Catalysed by undecaprenyl diphosphate synthase: uppS (QEN58_02440).
trans,trans-Farnesyl diphosphate <=> all-trans-Octaprenyl diphosphate. trans,trans-Farnesyl diphosphate + 5 Isopentenyl diphosphate <=> all-trans-Octaprenyl diphosphate + 5 Diphosphate (R09248, EC 2.5.1.90). Catalysed by octaprenyl-diphosphate synthase: ispB (QEN58_01260).
Acyl-carrier protein + Malonyl-CoA <=> Malonyl-[acyl-carrier protein]. Malonyl-CoA + Acyl-carrier protein <=> CoA + Malonyl-[acyl-carrier protein] (R01626, EC 2.3.1.39). Catalysed by [acyl-carrier-protein] S-malonyltransferase: fabD (QEN58_07520).
Acetyl-CoA <=> Malonyl-CoA. ATP + Acetyl-CoA + HCO3- <=> ADP + Orthophosphate + Malonyl-CoA (R00742, EC 6.4.1.2). Catalysed by acetyl-CoA carboxylase, biotin carboxylase subunit: accC (QEN58_08425); acetyl-CoA carboxylase carboxyl transferase subunit alpha: accA (QEN58_02500); acetyl-CoA carboxylase carboxyl transferase subunit beta: accD (QEN58_10690); acetyl-CoA carboxylase biotin carboxyl carrier protein: accB (QEN58_08430).
Acetaldehyde <=> Acetate. Acetaldehyde + NAD+ + H2O <=> Acetate + NADH + H+ (R00710, EC 1.2.1.3). Catalysed by aldehyde dehydrogenase (NAD+): QEN58_18990; alcohol / (R,R)-butanediol / aldehyde dehydrogenase: QEN58_04770.
Acetate <=> Acetyl-CoA. ATP + Acetate + CoA <=> AMP + Diphosphate + Acetyl-CoA (R00235, EC 6.2.1.1). Catalysed by acetyl-CoA synthetase: QEN58_11945, acs (QEN58_15300).
Propanoyl-CoA + Acetyl-CoA <=> 2-Methylacetoacetyl-CoA. Propanoyl-CoA + Acetyl-CoA <=> CoA + 2-Methylacetoacetyl-CoA (R00927, EC 2.3.1.16). Catalysed by acetyl-CoA acyltransferase: fadA.
Acetaldehyde <=> Acetate. Acetaldehyde + NADP+ + H2O <=> Acetate + NADPH + H+ (R00711, EC 1.2.1.-). Catalysed by aldehyde dehydrogenase: QEN58_14885.
Malonyl-CoA <=> Dodecanoyl-[acyl-carrier protein]. Malonyl-CoA + Acetyl-CoA <=> Dodecanoyl-[acyl-carrier protein] (R11671). Catalysed by 3-oxoacyl-[acyl-carrier protein] reductase: fabG (QEN58_07525), QEN58_11865; [acyl-carrier-protein] S-malonyltransferase: fabD.
L-Aspartate <=> Oxaloacetate. L-Aspartate + 2-Oxoglutarate <=> Oxaloacetate + L-Glutamate (R00355, EC 2.6.1.1). Catalysed by aspartate aminotransferase: QEN58_13065; aspartate aminotransferase: QEN58_10640.
Oxaloacetate <=> Phosphoenolpyruvate. ATP + Oxaloacetate <=> ADP + Phosphoenolpyruvate + CO2 (R00341, EC 4.1.1.49). Catalysed by phosphoenolpyruvate carboxykinase (ATP): QEN58_06310.
Pyruvate <=> Phosphoenolpyruvate. ATP + Pyruvate + H2O <=> AMP + Phosphoenolpyruvate + Orthophosphate (R00199, EC 2.7.9.2). Catalysed by pyruvate, water dikinase: ppsA (QEN58_10445).
Pyruvate <=> Phosphoenolpyruvate. ATP + Pyruvate <=> ADP + Phosphoenolpyruvate (R00200, EC 2.7.1.40). Catalysed by pyruvate kinase: pyk (QEN58_11590), pyk (QEN58_14980).
Pyruvate <=> Acetyl-CoA. Pyruvate + CoA + NAD+ <=> Acetyl-CoA + CO2 + NADH + H+ (R00209, EC 1.2.1.104). Catalysed by pyruvate dehydrogenase E1 component: aceE (QEN58_15340); dihydrolipoyl dehydrogenase: lpdA; pyruvate dehydrogenase E2 component (dihydrolipoyllysine-residue acetyltransferase): aceF (QEN58_15335).
4-Coumarate <=> 4-Hydroxystyrene. 4-Coumarate <=> 4-Hydroxystyrene + CO2 (R02952, EC 4.1.1.102). Catalysed by flavin prenyltransferase: QEN58_11025.
Sinapyl alcohol <=> Syringyl lignin (R03919, EC 1.11.1.21). Catalysed by catalase-peroxidase: katG (QEN58_17785).
L-Tyrosine <=> 3-(4-Hydroxyphenyl)pyruvate. L-Tyrosine + 2-Oxoglutarate <=> 3-(4-Hydroxyphenyl)pyruvate + L-Glutamate (R00734, EC 2.6.1.1). Catalysed by aspartate aminotransferase: QEN58_13065; aspartate aminotransferase: QEN58_10640.
Coniferyl alcohol <=> Guaiacyl lignin (R02596, EC 1.11.1.21). Catalysed by catalase-peroxidase: katG.
4-Coumaryl alcohol <=> p-Hydroxyphenyl lignin (R04007, EC 1.11.1.21). Catalysed by catalase-peroxidase: katG.
Dimethylallyl diphosphate <=> tRNA containing 6-isopentenyladenosine. Dimethylallyl diphosphate + tRNA adenine <=> Diphosphate + tRNA containing 6-isopentenyladenosine (R01122, EC 2.5.1.75). Catalysed by tRNA dimethylallyltransferase: miaA (QEN58_06985).
Dimethylallyl diphosphate <=> 1-Hydroxy-2-methyl-2-butenyl 4-diphosphate. Dimethylallyl diphosphate + 2 Oxidized ferredoxin + H2O <=> 1-Hydroxy-2-methyl-2-butenyl 4-diphosphate + 2 Reduced ferredoxin + 2 H+ (R08210, EC 1.17.7.4). Catalysed by 4-hydroxy-3-methylbut-2-en-1-yl diphosphate reductase: ispH.
Menaquinone <=> Menaquinol. Menaquinone + H+ + NADH <=> Menaquinol + NAD+ (R02964, EC 1.6.5.2). Catalysed by NAD(P)H dehydrogenase (quinone): wrbA (QEN58_09455), wrbA (QEN58_12880).
Phylloquinol <=> Phylloquinone. Phylloquinone + NADH + H+ <=> Phylloquinol + NAD+ (R03816, EC 1.6.5.2). Catalysed by NAD(P)H dehydrogenase (quinone): wrbA.
L-Valine <=> 3-Methyl-2-oxobutanoic acid. L-Valine + Pyruvate <=> 3-Methyl-2-oxobutanoic acid + L-Alanine (R01215, EC 2.6.1.66). Catalysed by alanine-synthesizing transaminase: QEN58_05785.
2-Oxoglutarate <=> Succinyl-CoA. 2-Oxoglutarate + CoA + NAD+ <=> Succinyl-CoA + CO2 + NADH + H+ (R08549, EC 1.2.1.105). Catalysed by 2-oxoglutarate dehydrogenase E1 component: QEN58_05465; dihydrolipoyl dehydrogenase: lpdA; 2-oxoglutarate dehydrogenase E2 component (dihydrolipoamide succinyltransferase): odhB (QEN58_05470).
L-Glutamate <=> 2-Oxoglutarate. 2 L-Glutamate + NADP+ <=> L-Glutamine + 2-Oxoglutarate + NADPH + H+ (R00114, EC 1.4.1.13). Catalysed by glutamate synthase (NADPH) large chain: gltB (QEN58_03380).
L-Glutamate <=> L-Glutamyl 5-phosphate. ATP + L-Glutamate <=> ADP + L-Glutamyl 5-phosphate (R00239, EC 2.7.2.11). Catalysed by glutamate 5-kinase: proB (QEN58_01280).
L-Glutamate <=> N-Acetyl-L-glutamate. Acetyl-CoA + L-Glutamate <=> CoA + N-Acetyl-L-glutamate (R00259, EC 2.3.1.1). Catalysed by glutamate N-acetyltransferase / amino-acid N-acetyltransferase: argJ (QEN58_07410); amino-acid N-acetyltransferase: argA (QEN58_03595); N-acetylglutamate synthase: QEN58_13035.
N-Acetyl-L-glutamate <=> N-Acetyl-L-glutamate 5-phosphate. ATP + N-Acetyl-L-glutamate <=> ADP + N-Acetyl-L-glutamate 5-phosphate (R02649, EC 2.7.2.8). Catalysed by acetylglutamate kinase: argB (QEN58_02320).
L-Glutamate + L-Aspartate 4-semialdehyde <=> 2-Oxoglutarate + L-2,4-Diaminobutanoate (R06977, EC 2.6.1.76). Catalysed by diaminobutyrate-2-oxoglutarate transaminase: ectB (QEN58_09360).
Uroporphyrinogen I <=> Coproporphyrinogen I. Uroporphyrinogen I <=> Coproporphyrinogen I + 4 CO2 (R04972, EC 4.1.1.37). Catalysed by uroporphyrinogen decarboxylase: hemE.
Heme <=> Heme O. Heme + H2O + trans,trans-Farnesyl diphosphate <=> Heme O + Diphosphate (R07411, EC 2.5.1.141). Catalysed by heme o synthase: cyoE (QEN58_04730), cyoE (QEN58_10200).
Heme O <=> Heme A. Heme O + H2O + 2 Acceptor <=> Heme A + 2 Reduced acceptor (R07412, EC 1.17.99.9). Catalysed by heme a synthase: QEN58_10205.
3-Phospho-D-glycerate <=> 3-Phosphonooxypyruvate. 3-Phospho-D-glycerate + NAD+ <=> 3-Phosphonooxypyruvate + NADH + H+ (R01513, EC 1.1.1.95). Catalysed by D-3-phosphoglycerate dehydrogenase / 2-oxoglutarate reductase: QEN58_13555, QEN58_18320, serA (QEN58_18345).
L-Serine <=> Pyruvate. L-Serine <=> Pyruvate + Ammonia (R00220, EC 4.3.1.19). Catalysed by threonine dehydratase: ilvA (QEN58_00110).
L-Serine <=> O-Phospho-L-serine. O-Phospho-L-serine + H2O <=> L-Serine + Orthophosphate (R00582, EC 3.1.3.3). Catalysed by phosphoserine phosphatase: serB (QEN58_06850).
O-Phospho-L-serine <=> 3-Phosphonooxypyruvate. O-Phospho-L-serine + 2-Oxoglutarate <=> 3-Phosphonooxypyruvate + L-Glutamate (R04173, EC 2.6.1.52). Catalysed by phosphoserine aminotransferase: serC (QEN58_08570).
L-Cystathionine <=> L-Homocysteine. L-Cystathionine + H2O <=> L-Homocysteine + Ammonia + Pyruvate (R01286, EC 4.4.1.13). Catalysed by cysteine-S-conjugate beta-lyase: QEN58_01955.
L-Homocysteine <=> L-Methionine. 5-Methyltetrahydrofolate + L-Homocysteine <=> Tetrahydrofolate + L-Methionine (R00946, EC 2.1.1.13). Catalysed by 5-methyltetrahydrofolate--homocysteine methyltransferase: metH (QEN58_09425).
2-(2'-Methylthio)ethylmalic acid <=> 3-(2'-Methylthio)ethylmalic acid (R08620, EC 4.2.1.170). Catalysed by 3-isopropylmalate/(R)-2-methylmalate dehydratase large subunit: leuC.
2-Oxo-5-methylthiopentanoic acid <=> Homomethionine. 2-Oxo-5-methylthiopentanoic acid + L-Amino acid <=> Homomethionine + 2-Oxo acid (R08622, EC 2.6.1.-). Catalysed by branched-chain amino acid aminotransferase: QEN58_02635, QEN58_03075.
L-Homocysteine <=> L-Methionine. 5-Methyltetrahydropteroyltri-L-glutamate + L-Homocysteine <=> Tetrahydropteroyltri-L-glutamate + L-Methionine (R04405, EC 2.1.1.14). Catalysed by 5-methyltetrahydropteroyltriglutamate--homocysteine methyltransferase: metE (QEN58_15550).
2-Phospho-D-glycerate <=> Phosphoenolpyruvate. 2-Phospho-D-glycerate <=> Phosphoenolpyruvate + H2O (R00658, EC 4.2.1.11). Catalysed by enolase 1/2/3: eno (QEN58_03400).
2-Phospho-D-glycerate <=> 3-Phospho-D-glycerate (R01518, EC 5.4.2.12). Catalysed by 2,3-bisphosphoglycerate-independent phosphoglycerate mutase: gpmI (QEN58_00160).
Ammonia <=> Carbamoyl phosphate. ATP + Ammonia + HCO3- <=> ADP + Carbamoyl phosphate + H2O (R00150, EC 2.7.2.2). Catalysed by carbamate kinase: arcC (QEN58_13880).
Ammonia <=> L-Glutamine. L-Glutamine + H2O <=> L-Glutamate + Ammonia (R00256, EC 3.5.1.2, 6.3.5.5). Catalysed by glutaminase: QEN58_11160; carbamoyl-phosphate synthase large subunit: carB; carbamoyl-phosphate synthase small subunit: carA.
L-Proline <=> (S)-1-Pyrroline-5-carboxylate. L-Proline + NAD+ <=> (S)-1-Pyrroline-5-carboxylate + NADH + H+ (R01248, EC 1.5.1.2). Catalysed by pyrroline-5-carboxylate reductase: proC (QEN58_01690).
L-Proline <=> (S)-1-Pyrroline-5-carboxylate. L-Proline + NADP+ <=> (S)-1-Pyrroline-5-carboxylate + NADPH + H+ (R01251, EC 1.5.1.2). Catalysed by pyrroline-5-carboxylate reductase: proC.
L-Proline <=> (S)-1-Pyrroline-5-carboxylate. L-Proline + Quinone <=> (S)-1-Pyrroline-5-carboxylate + Hydroquinone (R01253, EC 1.5.5.2). Catalysed by RHH-type transcriptional regulator, proline utilization regulon repressor / proline dehydrogenase / delta 1-pyrroline-5-carboxylate dehydrogenase: putA (QEN58_11690), putA (QEN58_11700).
ATP + Glycerol <=> ADP + sn-Glycerol 3-phosphate (R00847, EC 2.7.1.30). Catalysed by glycerol kinase: glpK (QEN58_08150).
Links D-Glyceraldehyde and D-Glycerate. D-Glyceraldehyde + NAD+ + H2O <=> D-Glycerate + NADH + H+ (R01752, EC 1.2.1.3). Catalysed by aldehyde dehydrogenase (NAD+): QEN58_18990.
CDP-diacylglycerol <=> Phosphatidylserine. CDP-diacylglycerol + L-Serine <=> CMP + Phosphatidylserine (R01800, EC 2.7.8.8). Catalysed by CDP-diacylglycerol---serine O-phosphatidyltransferase: pssA (QEN58_16005).
Phosphatidylserine <=> Phosphatidylethanolamine. Phosphatidylserine <=> Phosphatidylethanolamine + CO2 (R02055, EC 4.1.1.65). Catalysed by phosphatidylserine decarboxylase: asd (QEN58_06940).
Phosphatidylcholine <=> (9Z,12Z,15Z)-Octadecatrienoic acid. Phosphatidylcholine + H2O <=> 1-Acyl-sn-glycero-3-phosphocholine + (9Z,12Z,15Z)-Octadecatrienoic acid (R07859, EC 3.1.1.4). Catalysed by phospholipase A1/A2: QEN58_12395.
Phosphatidylcholine <=> (9Z,12Z,15Z)-Octadecatrienoic acid. Phosphatidylcholine + H2O <=> 2-Acyl-sn-glycero-3-phosphocholine + (9Z,12Z,15Z)-Octadecatrienoic acid (R07860, EC 3.1.1.32). Catalysed by phospholipase A1/A2: QEN58_12395.
ADP <=> ATP. ATP + NDP <=> ADP + Nucleoside triphosphate (R00331, EC 2.7.4.6). Catalysed by nucleoside-diphosphate kinase: ndk (QEN58_02965).
N-Acetyl-L-glutamate 5-semialdehyde <=> N-Acetyl-L-glutamate 5-phosphate. N-Acetyl-L-glutamate 5-semialdehyde + Orthophosphate + NADP+ <=> N-Acetyl-L-glutamate 5-phosphate + NADPH + H+ (R03443, EC 1.2.1.38). Catalysed by N-acetyl-gamma-glutamyl-phosphate reductase: argC (QEN58_19365).
S-Adenosylmethioninamine + Putrescine <=> Spermidine. S-Adenosylmethioninamine + Putrescine <=> 5'-Methylthioadenosine + Spermidine (R01920, EC 2.5.1.16). Catalysed by spermidine synthase: speE (QEN58_18395).
sn-Glycerol 3-phosphate <=> Glycerone phosphate. sn-Glycerol 3-phosphate + NAD+ <=> Glycerone phosphate + NADH + H+ (R00842, EC 1.1.1.94). Catalysed by glycerol-3-phosphate dehydrogenase (NAD(P)+): QEN58_07070.
sn-Glycerol 3-phosphate <=> Glycerone phosphate. sn-Glycerol 3-phosphate + NADP+ <=> Glycerone phosphate + NADPH + H+ (R00844, EC 1.1.1.94). Catalysed by glycerol-3-phosphate dehydrogenase (NAD(P)+): QEN58_07070.
sn-Glycerol 3-phosphate <=> 1-Acyl-sn-glycerol 3-phosphate. Acyl phosphate + sn-Glycerol 3-phosphate <=> 1-Acyl-sn-glycerol 3-phosphate + Orthophosphate (R12241, EC 2.3.1.275). Catalysed by acyl phosphate:glycerol-3-phosphate acyltransferase: plsY (QEN58_14470).
D-Ribulose 5-phosphate <=> D-Xylulose 5-phosphate (R01529, EC 5.1.3.1). Catalysed by ribulose-phosphate 3-epimerase: rpe (QEN58_12320).
2-Polyprenyl-6-methoxyphenol <=> 2-Polyprenyl-6-methoxy-1,4-benzoquinone. 2-Polyprenyl-6-methoxyphenol + Oxygen <=> 2-Polyprenyl-6-methoxy-1,4-benzoquinone + H2O (R08773, EC 1.14.13.-). Catalysed by 2-octaprenyl-6-methoxyphenol hydroxylase: ubiH.
2-Polyprenyl-6-methoxy-1,4-benzoquinone <=> 2-Polyprenyl-3-methyl-6-methoxy-1,4-benzoquinone. 2-Polyprenyl-6-methoxy-1,4-benzoquinone + S-Adenosyl-L-methionine <=> 2-Polyprenyl-3-methyl-6-methoxy-1,4-benzoquinone + S-Adenosyl-L-homocysteine (R08774). Catalysed by demethylmenaquinone methyltransferase / 2-methoxy-6-polyprenyl-1,4-benzoquinol methylase: ubiE.
2-Polyprenyl-3-methyl-6-methoxy-1,4-benzoquinone <=> 2-Polyprenyl-3-methyl-5-hydroxy-6-methoxy-1,4-benzoquinone. 2-Polyprenyl-3-methyl-6-methoxy-1,4-benzoquinone + Reduced acceptor + Oxygen <=> 2-Polyprenyl-3-methyl-5-hydroxy-6-methoxy-1,4-benzoquinone + Acceptor + H2O (R08775, EC 1.14.13.-). Catalysed by 3-demethoxyubiquinol 3-hydroxylase: coq7.
D-Fructose 6-phosphate <=> D-Fructose 1,6-bisphosphate. ATP + D-Fructose 6-phosphate <=> ADP + D-Fructose 1,6-bisphosphate (R00756, EC 2.7.1.11). Catalysed by ATP-dependent phosphofructokinase / diphosphate-dependent phosphofructokinase: QEN58_08450.
D-Fructose 1,6-bisphosphate <=> Glycerone phosphate + D-Glyceraldehyde 3-phosphate (R01068, EC 4.1.2.13). Catalysed by fructose-bisphosphate aldolase, class II: fba (QEN58_01775); fructose-bisphosphate aldolase, class I: QEN58_17210.
D-Glyceraldehyde 3-phosphate <=> Glycerone phosphate (R01015, EC 5.3.1.1). Catalysed by triosephosphate isomerase (TIM): tpiA (QEN58_01545).
D-Glyceraldehyde 3-phosphate <=> 3-Phospho-D-glyceroyl phosphate. D-Glyceraldehyde 3-phosphate + Orthophosphate + NAD+ <=> 3-Phospho-D-glyceroyl phosphate + NADH + H+ (R01061, EC 1.2.1.12). Catalysed by glyceraldehyde 3-phosphate dehydrogenase (phosphorylating): gap (QEN58_11585).
D-Glyceraldehyde 3-phosphate + D-Fructose 6-phosphate <=> D-Erythrose 4-phosphate + D-Xylulose 5-phosphate. D-Fructose 6-phosphate + D-Glyceraldehyde 3-phosphate <=> D-Erythrose 4-phosphate + D-Xylulose 5-phosphate (R01067, EC 2.2.1.1). Catalysed by transketolase: tkt (QEN58_01800).
D-Glyceraldehyde 3-phosphate + Sedoheptulose 7-phosphate <=> D-Xylulose 5-phosphate + D-Ribose 5-phosphate. Sedoheptulose 7-phosphate + D-Glyceraldehyde 3-phosphate <=> D-Ribose 5-phosphate + D-Xylulose 5-phosphate (R01641, EC 2.2.1.1). Catalysed by transketolase: tkt.
D-Ribose 5-phosphate <=> D-Ribulose 5-phosphate (R01056, EC 5.3.1.6). Catalysed by ribose 5-phosphate isomerase A: rpiA (QEN58_00105).
D-Glyceraldehyde 3-phosphate + Sedoheptulose 7-phosphate <=> D-Erythrose 4-phosphate + D-Fructose 6-phosphate. Sedoheptulose 7-phosphate + D-Glyceraldehyde 3-phosphate <=> D-Erythrose 4-phosphate + D-Fructose 6-phosphate (R08575, EC 2.2.1.2). Catalysed by transaldolase: tal (QEN58_05330).
D-Fructose 6-phosphate <=> D-Fructose 1,6-bisphosphate. Diphosphate + D-Fructose 6-phosphate <=> Orthophosphate + D-Fructose 1,6-bisphosphate (R00764, EC 2.7.1.90). Catalysed by ATP-dependent phosphofructokinase / diphosphate-dependent phosphofructokinase: QEN58_08450.
2-Oxoadipate <=> Glutaryl-CoA. 2-Oxoadipate + CoA + NAD+ <=> Glutaryl-CoA + CO2 + NADH + H+ (R01933, EC 1.2.1.-). Catalysed by dihydrolipoyl dehydrogenase: lpdA; 2-oxoglutarate dehydrogenase E2 component (dihydrolipoamide succinyltransferase): odhB.
Glutaryl-CoA <=> Crotonoyl-CoA. Glutaryl-CoA + Electron-transferring flavoprotein <=> Crotonoyl-CoA + Reduced electron-transferring flavoprotein + CO2 (R02488, EC 1.3.8.6). Catalysed by glutaryl-CoA dehydrogenase: QEN58_03315.
Indole <=> L-Tryptophan. L-Serine + Indole <=> L-Tryptophan + H2O (R00674, EC 4.2.1.20). Catalysed by tryptophan synthase alpha chain: trpA; tryptophan synthase beta chain: trpB.
S-Adenosyl-L-methionine <=> S-Adenosylmethioninamine. S-Adenosyl-L-methionine + H+ <=> S-Adenosylmethioninamine + CO2 (R00178, EC 4.1.1.50). Catalysed by S-adenosylmethionine decarboxylase: speD (QEN58_14550).
L-Arginine <=> L-Citrulline. L-Arginine + H2O <=> L-Citrulline + Ammonia (R00552, EC 3.5.3.6). Catalysed by arginine deiminase: QEN58_13870.
L-Arginine <=> Agmatine. L-Arginine <=> Agmatine + CO2 (R00566, EC 4.1.1.19). Catalysed by arginine decarboxylase: speA (QEN58_15810).
Agmatine <=> Putrescine. Agmatine + H2O <=> Putrescine + Urea (R01157, EC 3.5.3.11). Catalysed by agmatinase: speB (QEN58_17830).
Agmatine <=> N-Carbamoylputrescine. Agmatine + H2O <=> N-Carbamoylputrescine + Ammonia (R01416, EC 3.5.3.12). Catalysed by agmatine deiminase: aguA (QEN58_17480).
Isocitrate <=> Oxalosuccinate. Isocitrate + NADP+ <=> Oxalosuccinate + NADPH + H+ (R01899, EC 1.1.1.42). Catalysed by isocitrate dehydrogenase: QEN58_05685.
Oxalosuccinate <=> 2-Oxoglutarate. Oxalosuccinate <=> 2-Oxoglutarate + CO2 (R00268, EC 1.1.1.42). Catalysed by isocitrate dehydrogenase: QEN58_05685.
(S)-Malate <=> Fumarate. (S)-Malate <=> Fumarate + H2O (R01082, EC 4.2.1.2). Catalysed by fumarate hydratase, class I: QEN58_09200; fumarate hydratase, class II: QEN58_10580.
D-Glucose 1-phosphate <=> alpha-D-Glucose 6-phosphate (R00959, EC 5.4.2.2). Catalysed by phosphoglucomutase: pgm (QEN58_06450); phosphomannomutase / phosphoglucomutase: QEN58_02325.
alpha-D-Glucose 6-phosphate <=> beta-D-Glucose 6-phosphate (R02739, EC 5.3.1.9). Catalysed by glucose-6-phosphate isomerase: pgi (QEN58_06835), pgi (QEN58_11620).
beta-D-Glucose 6-phosphate <=> D-Glucono-1,5-lactone 6-phosphate. beta-D-Glucose 6-phosphate + NADP+ <=> D-Glucono-1,5-lactone 6-phosphate + NADPH + H+ (R02736, EC 1.1.1.363, 1.1.1.49). Catalysed by glucose-6-phosphate 1-dehydrogenase: zwf (QEN58_11510).
D-Glucono-1,5-lactone 6-phosphate <=> 6-Phospho-D-gluconate. D-Glucono-1,5-lactone 6-phosphate + H2O <=> 6-Phospho-D-gluconate (R02035, EC 3.1.1.31). Catalysed by 6-phosphogluconolactonase: pgl (QEN58_11505).
beta-D-Glucose 6-phosphate <=> D-Glucono-1,5-lactone 6-phosphate. beta-D-Glucose 6-phosphate + NAD+ <=> D-Glucono-1,5-lactone 6-phosphate + NADH + H+ (R10907, EC 1.1.1.363). Catalysed by glucose-6-phosphate 1-dehydrogenase: zwf.
alpha-D-Glucose 6-phosphate <=> beta-D-Fructose 6-phosphate (R02740, EC 5.3.1.9). Catalysed by glucose-6-phosphate isomerase: pgi.
alpha-D-Glucose 6-phosphate <=> D-Fructose 6-phosphate (R13199, EC 5.3.1.9). Catalysed by glucose-6-phosphate isomerase: pgi.
D-Glucose 1-phosphate <=> D-Glucose 6-phosphate (R08639, EC 5.4.2.2). Catalysed by phosphoglucomutase: pgm; phosphomannomutase / phosphoglucomutase: QEN58_02325.
D-Glucose 6-phosphate <=> D-Glucose. ATP + D-Glucose <=> ADP + D-Glucose 6-phosphate (R00299, EC 2.7.1.2). Catalysed by glucokinase: glk (QEN58_11455).
D-Gluconic acid <=> 6-Phospho-D-gluconate. ATP + D-Gluconic acid <=> ADP + 6-Phospho-D-gluconate (R01737, EC 2.7.1.12). Catalysed by gluconokinase: QEN58_05225.
D-Glucose 6-phosphate <=> D-Fructose 6-phosphate (R00771, EC 5.3.1.9). Catalysed by glucose-6-phosphate isomerase: pgi.
myo-Inositol <=> 2,4,6/3,5-Pentahydroxycyclohexanone. myo-Inositol + NAD+ <=> 2,4,6/3,5-Pentahydroxycyclohexanone + NADH + H+ (R01183, EC 1.1.1.18). Catalysed by myo-inositol 2-dehydrogenase / D-chiro-inositol 1-dehydrogenase: iolG (QEN58_17715).
L-Homoserine <=> O-Succinyl-L-homoserine. Succinyl-CoA + L-Homoserine <=> CoA + O-Succinyl-L-homoserine (R01777, EC 2.3.1.46). Catalysed by homoserine O-acetyltransferase/O-succinyltransferase: QEN58_03230.
Succinate <=> Succinyl-CoA. ATP + Succinate + CoA <=> ADP + Orthophosphate + Succinyl-CoA (R00405, EC 6.2.1.5). Catalysed by succinyl-CoA synthetase alpha subunit: sucD (QEN58_05485); succinyl-CoA synthetase beta subunit: sucC (QEN58_05480).
Succinate <=> Fumarate. Quinone + Succinate <=> Hydroquinone + Fumarate (R02164, EC 1.3.5.1). Catalysed by succinate dehydrogenase flavoprotein subunit: sdhA (QEN58_05455); succinate dehydrogenase iron-sulfur subunit: QEN58_05460; succinate dehydrogenase cytochrome b subunit: sdhC (QEN58_05445); succinate dehydrogenase membrane anchor subunit: sdhD (QEN58_05450); succinate dehydrogenase flavoprotein subunit: frdA (QEN58_17275); succinate dehydrogenase iron-sulfur subunit: QEN58_17270; succinate dehydrogenase subunit C: QEN58_17265; succinate dehydrogenase subunit D: QEN58_17260.
L-Threonine <=> Glycine. L-Threonine <=> Glycine + Acetaldehyde (R00751, EC 4.1.2.48). Catalysed by threonine aldolase: ltaE (QEN58_04280).
L-Threonine <=> 2-Oxobutanoate. L-Threonine <=> 2-Oxobutanoate + Ammonia (R00996, EC 4.3.1.19). Catalysed by threonine dehydratase: ilvA.
Penicillin <=> Penicilloic acid. Penicillin + H2O <=> Penicilloic acid (R06363, EC 3.5.2.6). Catalysed by beta-lactamase class A: QEN58_16505.
Fe-coproporphyrin III <=> Coproporphyrin III. Fe-coproporphyrin III + 2 H+ <=> Coproporphyrin III + Fe2+ (R11329, EC 4.99.1.9). Catalysed by protoporphyrin/coproporphyrin ferrochelatase: hemH.
Aminofructose 6-phosphate <=> Iminoerythrose 4-phosphate. Aminofructose 6-phosphate + D-Ribose 5-phosphate <=> Iminoerythrose 4-phosphate + Sedoheptulose 7-phosphate (R06590, EC 2.2.1.1). Catalysed by transketolase: tkt.
AMP <=> ADP. ATP + AMP <=> 2 ADP (R00127, EC 2.7.4.3). Catalysed by adenylate kinase: adk (QEN58_15330).
IMP <=> 1-(5'-Phosphoribosyl)-5-formamido-4-imidazolecarboxamide. IMP + H2O <=> 1-(5'-Phosphoribosyl)-5-formamido-4-imidazolecarboxamide (R01127, EC 3.5.4.10). Catalysed by phosphoribosylaminoimidazolecarboxamide formyltransferase / IMP cyclohydrolase: purH (QEN58_08405).
IMP <=> Xanthosine 5'-phosphate. IMP + NAD+ + H2O <=> Xanthosine 5'-phosphate + NADH + H+ (R01130, EC 1.1.1.205). Catalysed by IMP dehydrogenase: guaB (QEN58_03635).
Xanthosine 5'-phosphate <=> Xanthine. Xanthosine 5'-phosphate + Diphosphate <=> Xanthine + 5-Phospho-alpha-D-ribose 1-diphosphate (R02142, EC 2.4.2.22). Catalysed by xanthine phosphoribosyltransferase: gpt (QEN58_10525).
Xanthosine 5'-phosphate <=> Xanthosine. Xanthosine 5'-phosphate + H2O <=> Xanthosine + Orthophosphate (R02719, EC 3.1.3.5). Catalysed by 5'/3'-nucleotidase: surE (QEN58_14585).
Xanthosine <=> Xanthine. Xanthosine + Orthophosphate <=> Xanthine + alpha-D-Ribose 1-phosphate (R02297, EC 2.4.2.1). Catalysed by purine-nucleoside phosphorylase: deoD (QEN58_04675).
Sulfate <=> Adenylyl sulfate. ATP + Sulfate <=> Diphosphate + Adenylyl sulfate (R00529, EC 2.7.7.4). Catalysed by sulfate adenylyltransferase subunit 1: cysN (QEN58_06765); sulfate adenylyltransferase subunit 2: cysD (QEN58_06760).
N-Acetylornithine <=> L-Ornithine. N-Acetylornithine + H2O <=> Acetate + L-Ornithine (R00669, EC 3.5.1.16). Catalysed by acetylornithine deacetylase: argE (QEN58_01140), argE (QEN58_17885).
Ethanol <=> Acetaldehyde. Ethanol + NADP+ <=> Acetaldehyde + NADPH + H+ (R00746, EC 1.1.1.2). Catalysed by alcohol dehydrogenase (NADP+): QEN58_13470.
Ethanol <=> Acetaldehyde. Ethanol + NAD+ <=> Acetaldehyde + NADH + H+ (R00754, EC 1.1.1.1). Catalysed by alcohol dehydrogenase: QEN58_19090; S-(hydroxymethyl)glutathione dehydrogenase / alcohol dehydrogenase: QEN58_14425; alcohol dehydrogenase, propanol-preferring: QEN58_08260, adhP (QEN58_14880); alcohol / (R,R)-butanediol / aldehyde dehydrogenase: QEN58_04770.
5-Phosphoribosylamine <=> 5-Phospho-alpha-D-ribose 1-diphosphate. 5-Phosphoribosylamine + Diphosphate + L-Glutamate <=> L-Glutamine + 5-Phospho-alpha-D-ribose 1-diphosphate + H2O (R01072, EC 2.4.2.14). Catalysed by amidophosphoribosyltransferase: purF (QEN58_10670).
L-Leucine <=> 4-Methyl-2-oxopentanoate. L-Leucine + 2-Oxoglutarate <=> 4-Methyl-2-oxopentanoate + L-Glutamate (R01090, EC 2.6.1.42). Catalysed by branched-chain amino acid aminotransferase: QEN58_02635, QEN58_03075.
alpha-D-Glucose <=> beta-D-Glucose (R01602, EC 5.1.3.3). Catalysed by aldose 1-epimerase: QEN58_16580.
beta-D-Glucose <=> beta-D-Glucose 6-phosphate. ATP + beta-D-Glucose <=> ADP + beta-D-Glucose 6-phosphate (R01600, EC 2.7.1.2). Catalysed by glucokinase: glk.
Apo-[acyl-carrier protein] <=> Acyl-carrier protein. CoA + Apo-[acyl-carrier protein] <=> Adenosine 3',5'-bisphosphate + Acyl-carrier protein (R01625, EC 2.7.8.7). Catalysed by holo-[acyl-carrier protein] synthase: acpS (QEN58_07750).
alpha-D-Glucose <=> alpha-D-Glucose 6-phosphate. ATP + alpha-D-Glucose <=> ADP + alpha-D-Glucose 6-phosphate (R01786, EC 2.7.1.2). Catalysed by glucokinase: glk.
(S)-3-Hydroxybutanoyl-CoA <=> Acetoacetyl-CoA. (S)-3-Hydroxybutanoyl-CoA + NAD+ <=> Acetoacetyl-CoA + NADH + H+ (R01975, EC 1.1.1.35). Catalysed by 3-hydroxyacyl-CoA dehydrogenase / enoyl-CoA hydratase / 3-hydroxybutyryl-CoA epimerase / enoyl-CoA isomerase: fadB (QEN58_11805).
N-Acetylornithine <=> N-Acetyl-L-glutamate 5-semialdehyde. N-Acetylornithine + 2-Oxoglutarate <=> N-Acetyl-L-glutamate 5-semialdehyde + L-Glutamate (R02283, EC 2.6.1.11). Catalysed by acetylornithine/N-succinyldiaminopimelate aminotransferase: QEN58_13905.
(R,R)-Butane-2,3-diol <=> (R)-Acetoin. (R,R)-Butane-2,3-diol + NAD+ <=> (R)-Acetoin + NADH + H+ (R02946, EC 1.1.1.4). Catalysed by alcohol / (R,R)-butanediol / aldehyde dehydrogenase: QEN58_04770.
(S)-3-Hydroxybutanoyl-CoA <=> Crotonoyl-CoA. (S)-3-Hydroxybutanoyl-CoA <=> Crotonoyl-CoA + H2O (R03026, EC 4.2.1.150, 4.2.1.17). Catalysed by short-chain-enoyl-CoA hydratase: QEN58_15120; 3-hydroxyacyl-CoA dehydrogenase / enoyl-CoA hydratase / 3-hydroxybutyryl-CoA epimerase / enoyl-CoA isomerase: fadB.
Links (S)-2-Methylbutanoyl-CoA and CoA. (S)-2-Methylbutanoyl-CoA + Enzyme N6-(dihydrolipoyl)lysine <=> CoA + [Dihydrolipoyllysine-residue (2-methylpropanoyl)transferase] S-(2-methylbutanoyl)dihydrolipoyllysine (R03174, EC 2.3.1.168). Catalysed by 2-oxoisovalerate dehydrogenase E2 component (dihydrolipoyl transacylase): QEN58_10055.
5-Phosphoribosylamine <=> 5'-Phosphoribosylglycinamide. ATP + 5-Phosphoribosylamine + Glycine <=> ADP + Orthophosphate + 5'-Phosphoribosylglycinamide (R04144, EC 6.3.4.13). Catalysed by phosphoribosylamine---glycine ligase: purD (QEN58_12615).
5'-Phosphoribosylglycinamide <=> 5'-Phosphoribosyl-N-formylglycinamide. 10-Formyltetrahydrofolate + 5'-Phosphoribosylglycinamide <=> Tetrahydrofolate + 5'-Phosphoribosyl-N-formylglycinamide (R04325, EC 2.1.2.2). Catalysed by phosphoribosylglycinamide formyltransferase 1: purN (QEN58_10605).
5'-Phosphoribosyl-N-formylglycinamide <=> 2-(Formamido)-N1-(5'-phosphoribosyl)acetamidine. ATP + 5'-Phosphoribosyl-N-formylglycinamide + L-Glutamine + H2O <=> ADP + Orthophosphate + 2-(Formamido)-N1-(5'-phosphoribosyl)acetamidine + L-Glutamate (R04463, EC 6.3.5.3). Catalysed by phosphoribosylformylglycinamidine synthase: purL (QEN58_15440).
2-(Formamido)-N1-(5'-phosphoribosyl)acetamidine <=> Aminoimidazole ribotide. ATP + 2-(Formamido)-N1-(5'-phosphoribosyl)acetamidine <=> ADP + Orthophosphate + Aminoimidazole ribotide (R04208, EC 6.3.3.1). Catalysed by phosphoribosylformylglycinamidine cyclo-ligase: purM (QEN58_10600).
5-Carboxyamino-1-(5-phospho-D-ribosyl)imidazole <=> 1-(5-Phospho-D-ribosyl)-5-amino-4-imidazolecarboxylate (R07405, EC 5.4.99.18). Catalysed by 5-(carboxyamino)imidazole ribonucleotide mutase: purE (QEN58_12930).
1-(5'-Phosphoribosyl)-5-amino-4-(N-succinocarboxamide)-imidazole <=> 1-(5'-Phosphoribosyl)-5-amino-4-imidazolecarboxamide. 1-(5'-Phosphoribosyl)-5-amino-4-(N-succinocarboxamide)-imidazole <=> Fumarate + 1-(5'-Phosphoribosyl)-5-amino-4-imidazolecarboxamide (R04559, EC 4.3.2.2). Catalysed by adenylosuccinate lyase: purB (QEN58_05660).
1-(5'-Phosphoribosyl)-5-amino-4-imidazolecarboxamide <=> 1-(5'-Phosphoribosyl)-5-formamido-4-imidazolecarboxamide. 10-Formyltetrahydrofolate + 1-(5'-Phosphoribosyl)-5-amino-4-imidazolecarboxamide <=> Tetrahydrofolate + 1-(5'-Phosphoribosyl)-5-formamido-4-imidazolecarboxamide (R04560, EC 2.1.2.3). Catalysed by phosphoribosylaminoimidazolecarboxamide formyltransferase / IMP cyclohydrolase: purH.
(2S,3S)-3-Hydroxy-2-methylbutanoyl-CoA <=> 2-Methylacetoacetyl-CoA. (2S,3S)-3-Hydroxy-2-methylbutanoyl-CoA + NAD+ <=> 2-Methylacetoacetyl-CoA + NADH + H+ (R04203, EC 1.1.1.35). Catalysed by 3-hydroxyacyl-CoA dehydrogenase / enoyl-CoA hydratase / 3-hydroxybutyryl-CoA epimerase / enoyl-CoA isomerase: fadB.
(2S,3S)-3-Hydroxy-2-methylbutanoyl-CoA <=> 2-Methylbut-2-enoyl-CoA. (2S,3S)-3-Hydroxy-2-methylbutanoyl-CoA <=> 2-Methylbut-2-enoyl-CoA + H2O (R04204, EC 4.2.1.17). Catalysed by 3-hydroxyacyl-CoA dehydrogenase / enoyl-CoA hydratase / 3-hydroxybutyryl-CoA epimerase / enoyl-CoA isomerase: fadB.
2-Octaprenyl-6-methoxy-1,4-benzoquinone <=> 2-Octaprenyl-3-methyl-6-methoxy-1,4-benzoquinone. 2-Octaprenyl-6-methoxy-1,4-benzoquinone + S-Adenosyl-L-methionine <=> 2-Octaprenyl-3-methyl-6-methoxy-1,4-benzoquinone + S-Adenosyl-L-homocysteine (R04990). Catalysed by demethylmenaquinone methyltransferase / 2-methoxy-6-polyprenyl-1,4-benzoquinol methylase: ubiE.
2-Octaprenyl-3-methyl-5-hydroxy-6-methoxy-1,4-benzoquinone <=> Ubiquinone-8. 2-Octaprenyl-3-methyl-5-hydroxy-6-methoxy-1,4-benzoquinone + S-Adenosyl-L-methionine <=> Ubiquinone-8 + S-Adenosyl-L-homocysteine (R05614, EC 2.1.1.64). Catalysed by 2-polyprenyl-6-hydroxyphenyl methylase / 3-demethylubiquinone-9 3-methyltransferase: ubiG.
UDP-glucose <=> D-Glucose 1-phosphate. UTP + D-Glucose 1-phosphate <=> Diphosphate + UDP-glucose (R00289, EC 2.7.7.9). Catalysed by UTP--glucose-1-phosphate uridylyltransferase: galU (QEN58_09310).
(S)-3-Methyl-2-oxopentanoic acid + Enzyme N6-(lipoyl)lysine <=> [Dihydrolipoyllysine-residue (2-methylpropanoyl)transferase] S-(2-methylbutanoyl)dihydrolipoyllysine + CO2 (R04225, EC 1.2.4.4). Catalysed by 2-oxoisovalerate dehydrogenase E1 component subunit alpha: QEN58_10065; 2-oxoisovalerate dehydrogenase E1 component subunit beta: QEN58_10060.
Enzyme N6-(dihydrolipoyl)lysine + NAD+ <=> Enzyme N6-(lipoyl)lysine + NADH + H+ (R07618, EC 1.8.1.4). Catalysed by dihydrolipoyl dehydrogenase: lpdA.

Other genes on the map
plsX (QEN58_07515): phosphate acyltransferase [K03621; EC 2.3.1.274]

Modules complete in this genome
Valine/isoleucine biosynthesis, pyruvate => valine / 2-oxobutanoate => isoleucine (M00019)
Shikimate pathway, phosphoenolpyruvate + erythrose-4P => chorismate (M00022)
Tryptophan biosynthesis, chorismate => tryptophan (M00023)
Riboflavin biosynthesis, plants and bacteria, GTP => riboflavin/FMN/FAD (M00125)
Histidine biosynthesis, PRPP => histidine (M00026)
Glyoxylate cycle (M00012)
Ubiquinone biosynthesis, prokaryotes, chorismate (+ polyprenyl-PP) => ubiquinol (M00117)
Pantothenate biosynthesis, valine/L-aspartate => pantothenate (M00119)
Heme biosynthesis, plants and bacteria, glutamate => heme (M00121)
Leucine biosynthesis, 2-oxoisovalerate => 2-oxoisocaproate (M00432)

Related pathways
Glycolysis / Gluconeogenesis; Citrate cycle (TCA cycle); Pentose phosphate pathway; Ascorbate and aldarate metabolism; Ubiquinone and other terpenoid-quinone biosynthesis; Arginine biosynthesis; Purine metabolism; Alanine, aspartate and glutamate metabolism; Glycine, serine and threonine metabolism; Monobactam biosynthesis; Cysteine and methionine metabolism; Valine, leucine and isoleucine degradation; Valine, leucine and isoleucine biosynthesis; Lysine biosynthesis; Carbapenem biosynthesis; Histidine metabolism; Tryptophan metabolism; Phenylalanine, tyrosine and tryptophan biosynthesis; Novobiocin biosynthesis; Phenazine biosynthesis; Cyanoamino acid metabolism; Starch and sucrose metabolism; Streptomycin biosynthesis; Polyketide sugar unit biosynthesis; Glycerophospholipid metabolism; alpha-Linolenic acid metabolism; Glyoxylate and dicarboxylate metabolism; Butanoate metabolism; Riboflavin metabolism; Pantothenate and CoA biosynthesis; Porphyrin metabolism; Terpenoid backbone biosynthesis; Biosynthesis of various plant secondary metabolites
